One subsystem of [Clostridium]_aminophilum_RFS29_SEED_model (elenagasl/regolith-fertilization-models), a genome-scale metabolic model of [Clostridium] aminophilum: 29 reactions and 9 genes.
The model file names no subsystems; reactions are grouped by the subsystem or pathway that their identifiers have in BiGG, VMH, KEGG or MetaCyc, so a group may be only a fragment of its pathway.

- H+ + L-Threonine phosphate <-> CO2 + (R)-1-Aminopropan-2-yl phosphate in the cytosol_0. L-threonine-O-3-phosphate carboxy-lyase (EC 4.1.1.81), encoded by fig|1526.33.peg.1286.
- ATP + (R)-1-Aminopropan-2-yl phosphate + Adenosylcobyric acid <-> ADP + Phosphate + H+ + Adenosyl cobinamide phosphate in the cytosol_0. adenosylcobyric acid:(R)-1-aminopropan-2-yl phosphate ligase (EC 6.3.1.10), encoded by fig|1526.33.peg.1288.
- ATP + Adenosyl cobinamide <-> ADP + H+ + Adenosyl cobinamide phosphate in the cytosol_0. Adenosyl cobinamide kinase (EC 2.7.1.156), encoded by fig|1526.33.peg.1045.
- GTP + Adenosyl cobinamide phosphate <-> PPi + H+ + Adenosylcobinamide-GDP in the cytosol_0. Adenosyl cobinamide phosphate guanyltransferase (EC 2.7.7.62), encoded by fig|1526.33.peg.1045.
- alpha-Ribazole + Adenosylcobinamide-GDP <-> H+ + GMP + Calomide in the cytosol_0. Adenosylcobalamin 5'-phosphate synthase (EC 2.7.8.26), encoded by fig|1526.33.peg.1046.
- GTP + Adenosyl cobinamide <-> GDP + H+ + Adenosyl cobinamide phosphate in the cytosol_0. rxn04413 (EC 2.7.1.156), encoded by fig|1526.33.peg.1045.
- NAD + H+ + 2 Cbl <-> NADH + 2 Vitamin B12r in the cytosol_0. cobIalamin NAD plus oxidoreductase (EC 1.16.1.4), encoded by fig|1526.33.peg.1557.
- Nicotinate ribonucleotide + Dimethylbenzimidazole <-> H+ + Niacin + alpha-Ribazole 5'-phosphate in the cytosol_0. Nicotinate nucleotide dimethylbenzimidazole phospho D ribosyltransferase (EC 2.4.2.21), encoded by fig|1526.33.peg.1044.
- H2O + alpha-Ribazole 5'-phosphate -> alpha-Ribazole + Phosphate in the cytosol_0. alpha-ribazole 5-phosphate phosphatase (EC 3.1.3.73), encoded by unknown gene.
- H+ + ADP + L-Threonine phosphate -> L-Threonine + ATP in the cytosol_0. ATP L threonine O phosphotransferase (EC 2.7.1.-, 2.7.1.177), encoded by unknown gene.
- ATP + Cobinamide + H+ -> Triphosphate + Adenosyl cobinamide in the cytosol_0. ATP:cobinamide Cobeta-adenosyltransferase (EC 2.5.1.17), encoded by unknown gene.
- Triphosphate + Adenosyl cobyrinate diamide -> H+ + Cob(I)yrinate diamide + ATP in the cytosol_0. ATP:cob(I)yrinic acid-a,c-diamide Cobeta-adenosyltransferase (EC 2.5.1.17), encoded by unknown gene.
- ATP + 1-Aminopropan-2-ol + Adenosylcobyric acid <-> ADP + Phosphate + H+ + Adenosyl cobinamide in the cytosol_0. adenosylcobyric acid:(R)-1-aminopropan-2-ol ligase (ADP-forming) (EC 6.3.1.10), encoded by fig|1526.33.peg.1288.
- Heme + 2 H+ -> Protoporphyrin + Fe2+ in the cytosol_0. protoheme ferro lyase protoporphyrin forming (EC 4.99.1.1), encoded by unknown gene.
- 6 H2O + 2 Protoporphyrin -> 2 ProtoporphyrinogenIX + 3 O2 in the cytosol_0. Protoporphyrinogen-IX:oxygen oxidoreductase (EC 1.3.3.4), encoded by unknown gene.
- ProtoporphyrinogenIX + 2 H2O + 2 CO2 -> O2 + 2 H+ + CoproporphyrinogenIII in the cytosol_0. Coproporphyrinogen:oxygen oxidoreductase(decarboxylating) (EC 1.3.3.3), encoded by unknown gene.
- 4 CO2 + CoproporphyrinogenIII -> 4 H+ + UroporphyrinogenIII in the cytosol_0. Uroporphyrinogen-III carboxy-lyase (EC 4.1.1.37), encoded by unknown gene.
- UroporphyrinogenIII + 2 S-Adenosyl-L-methionine -> Precorrin 2 + H+ + 2 S-Adenosyl-homocysteine in the cytosol_0. S-Adenosyl-L-methionine:uroporphyrin-III C-methyltransferase (EC 2.1.1.107), encoded by unknown gene.
- S-Adenosyl-homocysteine + Cobalt-precorrin 4 -> Cobalt-precorrin 3 + S-Adenosyl-L-methionine in the cytosol_0. precorrin-3B C17-methyltransferase (EC 2.1.1.131), encoded by unknown gene.
- H+ + Cobalt-precorrin 5 + S-Adenosyl-homocysteine -> S-Adenosyl-L-methionine + Cobalt-precorrin 4 in the cytosol_0. cobalt-precorrin-4 methyltransferase (EC 2.1.1.133), encoded by unknown gene.
- Precorrin 2 + NAD -> Sirohydrochlorin + 2 H+ + NADH in the cytosol_0. S-Adenosyl-L-methionine:uroporphyrin-III C-methyltransferase (EC 1.3.1.76), encoded by unknown gene.
- Co2+ + Sirohydrochlorin <-> 2 H+ + Cobalt-precorrin 2 in the cytosol_0. sirohydrochlorin cobalt-lyase (EC 4.99.1.3), encoded by fig|1526.33.peg.1300.
- Fe2+ + Sirohydrochlorin -> Siroheme + 2 H+ in the cytosol_0. S-Adenosyl-L-methionine:uroporphyrin-III C-methyltransferase (EC 4.99.1.4), encoded by unknown gene.
- Cobalt-precorrin 6B + NADP -> NADPH + H+ + Cobalt-precorrin 6 in the cytosol_0. precorrin-6A reductase (EC 1.3.1.54), encoded by unknown gene.
- 2 H2O + 4 fe3 -> 4 Fe2+ + 4 H+ + O2 in the cytosol_0. Fe(II):oxygen oxidoreductase (EC 1.16.3.1), encoded by unknown gene.
- ATP + L-Glutamate + tRNA-Glu -> PPi + AMP + H+ + L-Glutamyl-tRNA-Glu in the cytosol_0. L-Glutamate:tRNA(Glu) ligase (AMP-forming) (EC 6.1.1.17, 6.1.1.24), encoded by fig|1526.33.peg.294.
- 4 H2O + 4 ATP + 4 L-Glutamine + Adenosyl cobyrinate diamide <-> 4 ADP + 4 Phosphate + 4 L-Glutamate + 4 H+ + Adenosylcobyric acid in the cytosol_0. adenosylcobyric acid synthase (glutamine-hydrolysing) (EC 6.3.5.10), encoded by fig|1526.33.peg.1285.
- 2 Phosphate + 2 ADP + Cob(II)yrinate diamide + 2 L-Glutamate + 2 H+ -> 2 L-Glutamine + Cobyrinate + 2 ATP + 2 H2O in the cytosol_0. cobyrinate L glutamine amido ligase ADP forming (EC 6.3.5.11), encoded by unknown gene.
- Cobyrinate -> Cobalt-precorrin 8 + 2 H+ in the cytosol_0. precorrin-8X methylmutase (EC 5.4.1.2, 5.4.99.60), encoded by unknown gene.

Subsystem: Porphyrin and chlorophyll metabolism